Propanoate metabolism in Gardnerella vaginalis
Subsystem of 2702.107 (emmamglass/Gardnerella_Pangenome), a genome-scale metabolic model of Gardnerella vaginalis. It holds 5 reactions and 6 genes.
The model file names no subsystems; reactions are grouped by the subsystem or pathway that their identifiers have in BiGG, VMH, KEGG or MetaCyc, so a group may be only a fragment of its pathway.
Gene identifiers with a prefix, such as gvh:HMPREF9231_0845, appear to be sequence matches in KEGG and can belong to other species.

- 2-Hydroxybutyrate + NAD <=> 2-Oxobutyrate + NADH + H+ in the cytosol. 2-Hydroxybutyrate:NAD+ oxidoreductase (EC 1.1.1.27), encoded by gvh:HMPREF9231_0845 or gvg:HMPREF0421_20527.
- CoA + 2-Oxobutyrate <=> Formate + Propionyl-CoA in the cytosol. 2-Oxobutanoate formate lyase (EC 2.3.1.-, 2.3.1.54), encoded by gvg:HMPREF0421_20633.
- Propionyl-CoA + Phosphate <=> CoA + Propionyl phosphate in the cytosol. PTAALT-RXN (EC 2.3.1.-, 2.3.1.222, 2.3.1.8), encoded by gvh:HMPREF9231_0975.
- Propionate + ATP <=> Propionyl phosphate + ADP in the cytosol. ATP:propanoate phosphotransferase (EC 2.7.2.1, 2.7.2.15), encoded by gvh:HMPREF9231_0976.
- 1,2-Propanediol + NAD <=> NADH + H+ + L-Lactaldehyde in the cytosol. Propane-1,2-diol:NAD+ oxidoreductase (EC 1.1.1.77), encoded by gvh:HMPREF9231_0868.